One subsystem of AGORA2 Salmonella enterica subsp enterica serovar Enteritidis str CDC 2010K 1558, a genome-scale metabolic model of Salmonella enterica subsp enterica serovar Enteritidis str CDC 2010K 1558, version 2.01: 19 reactions and 20 genes.

1. D-Fructose 1-Phosphate D-Glyceraldehyde-3-Phosphate-Lyase, EC 4.1.2.13
   D-Fructose 1-phosphate <=> Dihydroxyacetone phosphate + D-Glyceraldehyde  (cytosol)
   Genes: SEEE1558_RS45025
   Rhea 30854; KEGG R02568; MetaNetX MNXR99460

2. L-fuculose 1-phosphate aldolase, EC 4.1.2.17
   L-Fuculose 1-phosphate <=> Dihydroxyacetone phosphate + (S)-lactaldehyde  (cytosol)
   Genes: SEEE1558_RS44550
   MetaNetX MNXR82812

3. Rhamnulose-1-phosphate aldolase, EC 4.1.2.19
   L-Rhamnulose 1-phosphate <=> Dihydroxyacetone phosphate + (S)-lactaldehyde  (cytosol)
   Genes: SEEE1558_RS26315
   MetaNetX MNXR84117

4. L-fucose isomerase, EC 5.3.1.25
   L-fucose <=> L-fuculose  (cytosol)
   Genes: SEEE1558_RS44560
   MetaNetX MNXR2192

5. L-fuculokinase, EC 2.7.1.51
   ATP + L-fuculose => ADP + L-Fuculose 1-phosphate + H+  (cytosol)
   Genes: SEEE1558_RS44565
   MetaNetX MNXR2193

6. Hexokinase (D-Mannose:ATP), EC 2.7.1.1, 2.7.1.7
   ATP + D-Mannose => ADP + H+ + D-Mannose 6-phosphate  (cytosol)
   Rhea 11031; KEGG R01326; MetaNetX MNXR95795

7. Mannose-6-Phosphate Isomerase, EC 5.3.1.8
   D-Mannose 6-phosphate <=> D-Fructose 6-phosphate  (cytosol)
   Genes: SEEE1558_RS28670 or SEEE1558_RS28560 or SEEE1558_RS26185 or SEEE1558_RS36290
   KEGG R01819; MetaNetX MNXR101382

8. mannitol-1-phosphate 5-dehydrogenase, EC 1.1.1.17
   D-Mannitol 1-phosphate + NAD+ <=> D-Fructose 6-phosphate + H+ + NADH  (cytosol)
   Genes: SEEE1558_RS26935
   MetaNetX MNXR83262

9. sorbitol-6-phosphate dehydrogenase, EC 1.1.1.140
   NAD+ + D-Sorbitol 6-phosphate <=> D-Fructose 6-phosphate + H+ + NADH  (cytosol)
   Genes: SEEE1558_RS43845
   MetaNetX MNXR84172

10. Phosphomannomutase, EC 5.4.2.8
   D-Mannose 1-phosphate <=> D-Mannose 6-phosphate  (cytosol)
   Genes: SEEE1558_RS28555 or SEEE1558_RS28665
   Rhea 11143; KEGG R01818; MetaNetX MNXR101729

11. Mannose-1-Phosphate Guanylyltransferase (GDP), EC 2.7.7.22
   GDP + H+ + D-Mannose 1-phosphate => GDP-alpha-D-mannose(2-) + phosphate  (cytosol)
   Genes: SEEE1558_RS28670 or SEEE1558_RS28560
   Rhea 12908; KEGG R00883; MetaNetX MNXR101376

12. GDP-D-Mannose Dehydratase, EC 4.2.1.47
   GDP-alpha-D-mannose(2-) => GDP-4-dehydro-6-deoxy-alpha-D-mannose(2-) + H2O  (cytosol)
   Genes: SEEE1558_RS28690
   Rhea 23823; KEGG R00888; MetaNetX MNXR100377

13. GDP-L-Fucose Synthase, EC 1.1.1.271
   GDP-4-dehydro-6-deoxy-alpha-D-mannose(2-) + H+ + NADPH => GDP-L-fucose(2-) + NADP+  (cytosol)
   Genes: SEEE1558_RS28685
   Rhea 18888; KEGG R05692; MetaNetX MNXR100108

14. Alpha-galactosidase (EC 3.2.1.22)
   H2O + mannotriose (beta-1,4) <=> D-Galactose + Melibiose  (cytosol)
   Genes: SEEE1558_RS41000
   MetaNetX MNXR79744

15. L-rhamnose isomerase, EC 5.3.1.14
   L-Rhamnose <=> L-Rhamnulose  (cytosol)
   Genes: SEEE1558_RS26310
   MetaNetX MNXR4630

16. rhamnulokinase, EC 2.7.1.5
   ATP + L-Rhamnulose => ADP + H+ + L-Rhamnulose 1-phosphate  (cytosol)
   Genes: SEEE1558_RS26305
   MetaNetX MNXR4631

17. D-Sorbitol Dehydrogenase (D-Fructose Producing), EC 1.1.1.14, 1.1.1.15
   NAD+ + D-glucitol => D-Fructose + H+ + NADH  (cytosol)
   KEGG R00875; MetaNetX MNXR104283

18. Hexokinase (D-Fructose:ATP), EC 2.7.1.1, 2.7.1.4
   ATP + D-Fructose => ADP + D-Fructose 6-phosphate + H+  (cytosol)
   Genes: SEEE1558_RS26205
   KEGG R00867; MetaNetX MNXR100614

19. xylose isomerase, EC 5.3.1.5
   D-glucose <=> D-Fructose  (cytosol)
   Genes: SEEE1558_RS27060
   MetaNetX MNXR93649

Genes: SEEE1558_RS45025, SEEE1558_RS44560, SEEE1558_RS44565, SEEE1558_RS44550, SEEE1558_RS28685, SEEE1558_RS28690, SEEE1558_RS26205, SEEE1558_RS26935, SEEE1558_RS28670, SEEE1558_RS28560, SEEE1558_RS26185, SEEE1558_RS36290, SEEE1558_RS41000, SEEE1558_RS28555, SEEE1558_RS28665, SEEE1558_RS26310, SEEE1558_RS26305, SEEE1558_RS26315, SEEE1558_RS43845, SEEE1558_RS27060

Subsystem: Fructose and mannose metabolism